One subsystem of EMBL GEMs Eggerthia catenaformis OT 569 DSM 20559, a genome-scale metabolic model of Eggerthia catenaformis OT 569 DSM 20559: 9 reactions and 12 genes.
The model file names no subsystems; reactions are grouped by the subsystem or pathway that their identifiers have in BiGG, VMH, KEGG or MetaCyc, so a group may be only a fragment of its pathway.

1. 1-(5-phosphoribosyl)-5-[(5-phosphoribosylamino)methylideneamino)imidazole-4-carboxamide isomerase, EC 5.3.1.16
   1-(5-Phosphoribosyl)-5-[(5-phosphoribosylamino)methylideneamino]imidazole-4-carboxamide <=> 5-[(5-phospho-1-deoxyribulos-1-ylamino)methylideneamino]-1-(5-phosphoribosyl)imidazole-4-carboxamide  (cytosol)
   Genes: hisA

2. Imidazole-glycerol-3-phosphate synthase, EC 4.1.3.-
   L-Glutamine + 5-[(5-phospho-1-deoxyribulos-1-ylamino)methylideneamino]-1-(5-phosphoribosyl)imidazole-4-carboxamide => 5-Amino-1-(5-Phospho-D-ribosyl)imidazole-4-carboxamide + D-erythro-1-(Imidazol-4-yl)glycerol 3-phosphate + L-Glutamate + H+  (cytosol)
   Genes: hisH and hisF

3. Imidazoleglycerol-phosphate dehydratase, EC 4.2.1.19
   D-erythro-1-(Imidazol-4-yl)glycerol 3-phosphate => H2O + 3-(Imidazol-4-yl)-2-oxopropyl phosphate  (cytosol)
   Genes: hisB

4. Histidinol-phosphate transaminase, EC 2.6.1.9
   L-Glutamate + 3-(Imidazol-4-yl)-2-oxopropyl phosphate => 2-Oxoglutarate + L-Histidinol phosphate  (cytosol)
   Genes: HMPREF9943_RS01675 or hisC

5. Histidinol-phosphatase, EC 3.1.3.15
   H2O + L-Histidinol phosphate => L-Histidinol + Phosphate  (cytosol)
   Genes: HMPREF9943_RS01380 or HMPREF9943_RS06735

6. Histidinol dehydrogenase, EC 1.1.1.23
   H2O + L-Histidinol + 2 Nicotinamide adenine dinucleotide => 3 H+ + L-Histidine + 2 Nicotinamide adenine dinucleotide - reduced  (cytosol)
   Genes: hisD

7. Phosphoribosylpyrophosphate synthetase, EC 2.7.6.1
   ATP + Alpha-D-Ribose 5-phosphate <=> AMP + H+ + 5-Phospho-alpha-D-ribose 1-diphosphate  (cytosol)
   Genes: HMPREF9943_RS00790

8. ATP phosphoribosyltransferase, EC 2.4.2.17
   ATP + 5-Phospho-alpha-D-ribose 1-diphosphate => Diphosphate + 1-(5-Phosphoribosyl)-ATP  (cytosol)
   Genes: hisG

9. Phosphoribosyl-ATP pyrophosphatase, EC 3.6.1.31
   H2O + 1-(5-Phosphoribosyl)-ATP => H+ + Diphosphate + 1-(5-Phosphoribosyl)-AMP  (cytosol)
   Genes: hisIE

Genes: hisG, hisD, HMPREF9943_RS01380, HMPREF9943_RS06735, HMPREF9943_RS01675, hisC, hisH, hisF, hisB, hisIE, hisA, HMPREF9943_RS00790

Subsystem: Histidine metabolism